One subsystem of Path2Models BMID000000142020, a genome-scale metabolic model of Taylorella equigenitalis (strain MCE9): 1 reaction and 1 gene.
The model assigns no subsystems; reactions are grouped by the KEGG pathway of their KEGG reaction, so a group may be only a fragment of its pathway. Arrows are two-way because the pipeline did not curate directions.

1. Linoleoyl-CoA,hydrogen-donor:oxygen oxidoreductase, EC 1.14.19.-, 1.14.19.3
   2 H2O + gamma-linolenate + an oxidized electron acceptor ⇌ AH2 + linoleate + dioxygen  (intracellular)
   Genes: MetaCyc_GHXS_1415_MONOMER
   KEGG R07063

Subsystem: Linoleic acid metabolism